AGORA2 Escherichia coli P0302308 5: Peptide metabolism
Organism: Escherichia coli P0302308 5
18 reactions and 8 genes.

reaction | equation | compartment | EC | gene rule | PMID
Hydrolysis of L-alanyl-L-aspartate | L-alanyl-L-aspartate + H2O <=> L-alanine + L-aspartate | cytosol | 3.4.11.23 | ECP03023085_RS02295 or ECP03023085_RS25305 or ECP03023085_RS14750 or ECP03023085_RS07080 or ECP03023085_RS02840 or ECP03023085_RS06160 or ECP03023085_RS15405 or (ECP03023085_RS06160 or ECP03023085_RS25885) | -
Hydrolysis of L-alanyl-L-glutamine | L-alanyl-L-glutamine + H2O <=> L-alanine + L-glutamine | cytosol | 3.4.11.23 | ECP03023085_RS02295 or ECP03023085_RS25305 or ECP03023085_RS14750 or ECP03023085_RS07080 or ECP03023085_RS02840 or ECP03023085_RS06160 or ECP03023085_RS15405 or (ECP03023085_RS06160 or ECP03023085_RS25885) | -
Hydrolysis of L-alanyl-L-glutamate | L-alanyl-L-glutamate + H2O <=> L-alanine + L-glutamate | cytosol | 3.4.11.23 | ECP03023085_RS02295 or ECP03023085_RS25305 or ECP03023085_RS14750 or ECP03023085_RS07080 or ECP03023085_RS02840 or ECP03023085_RS06160 or ECP03023085_RS15405 or (ECP03023085_RS06160 or ECP03023085_RS25885) | -
Hydrolysis of L-alanylglycine | L-alanylglycine + H2O <=> L-alanine + Glycine | cytosol | 3.4.11.23 | ECP03023085_RS02295 or ECP03023085_RS25305 or ECP03023085_RS14750 or ECP03023085_RS07080 or ECP03023085_RS02840 or ECP03023085_RS06160 or ECP03023085_RS15405 or (ECP03023085_RS06160 or ECP03023085_RS25885) | -
Hydrolysis of L-alanyl-L-histidine | L-alanyl-L-histidine + H2O <=> L-alanine + L-histidine | cytosol | 3.4.11.23 | ECP03023085_RS02295 or ECP03023085_RS25305 or ECP03023085_RS14750 or ECP03023085_RS07080 or ECP03023085_RS02840 or ECP03023085_RS06160 or ECP03023085_RS15405 or (ECP03023085_RS06160 or ECP03023085_RS25885) | -
Hydrolysis of L-alanyl-L-leucine | L-alanyl-L-leucine + H2O <=> L-alanine + L-leucine | cytosol | 3.4.11.23 | ECP03023085_RS02295 or ECP03023085_RS25305 or ECP03023085_RS14750 or ECP03023085_RS07080 or ECP03023085_RS02840 or ECP03023085_RS06160 or ECP03023085_RS15405 or (ECP03023085_RS06160 or ECP03023085_RS25885) | -
Hydrolysis of L-alanyl-L-threonine | L-alanyl-L-threonine + H2O <=> L-alanine + L-threonine | cytosol | 3.4.11.23 | ECP03023085_RS02295 or ECP03023085_RS25305 or ECP03023085_RS14750 or ECP03023085_RS07080 or ECP03023085_RS02840 or ECP03023085_RS06160 or ECP03023085_RS15405 or (ECP03023085_RS25885 or ECP03023085_RS06160) | -
Hydrolysis of L-methionyl-L-alanine | H2O + L-methionyl-L-alanine <=> L-alanine + L-methionine | cytosol | 3.4.11.23 | ECP03023085_RS02295 or ECP03023085_RS25305 or ECP03023085_RS14750 or ECP03023085_RS07080 or ECP03023085_RS02840 or ECP03023085_RS06160 or ECP03023085_RS15405 or (ECP03023085_RS25885 or ECP03023085_RS06160) | -
Hydrolysis of Glycyl-L-methionine | Glycyl-L-methionine + H2O <=> Glycine + L-methionine | cytosol | 3.4.11.23 | ECP03023085_RS02295 or ECP03023085_RS25305 or ECP03023085_RS14750 or ECP03023085_RS07080 or ECP03023085_RS02840 or ECP03023085_RS06160 or ECP03023085_RS15405 or (ECP03023085_RS06160 or ECP03023085_RS25885) | -
Hydrolysis of Glycyl-L-asparagine | Glycyl-L-asparagine + H2O <=> L-asparagine + Glycine | cytosol | 3.4.11.23 | ECP03023085_RS02295 or ECP03023085_RS25305 or ECP03023085_RS14750 or ECP03023085_RS07080 or ECP03023085_RS02840 or ECP03023085_RS06160 or ECP03023085_RS15405 or (ECP03023085_RS25885 or ECP03023085_RS06160) | -
Hydrolysis of Glycyl-L-aspartate | Glycyl-L-aspartate + H2O <=> L-aspartate + Glycine | cytosol | 3.4.11.23 | ECP03023085_RS02295 or ECP03023085_RS25305 or ECP03023085_RS14750 or ECP03023085_RS07080 or ECP03023085_RS02840 or ECP03023085_RS06160 or ECP03023085_RS15405 or (ECP03023085_RS25885 or ECP03023085_RS06160) | -
Hydrolysis of Glycyl-L-glutamine | Glycyl-L-glutamine + H2O <=> L-glutamine + Glycine | cytosol | 3.4.11.23 | ECP03023085_RS02295 or ECP03023085_RS25305 or ECP03023085_RS14750 or ECP03023085_RS07080 or ECP03023085_RS02840 or ECP03023085_RS06160 or ECP03023085_RS15405 or (ECP03023085_RS25885 or ECP03023085_RS06160) | -
Hydrolysis of Glycyl-L-glutamate | Glycyl-L-glutamate + H2O <=> L-glutamate + Glycine | cytosol | 3.4.11.23 | ECP03023085_RS02295 or ECP03023085_RS25305 or ECP03023085_RS14750 or ECP03023085_RS07080 or ECP03023085_RS02840 or ECP03023085_RS06160 or ECP03023085_RS15405 or (ECP03023085_RS06160 or ECP03023085_RS25885) | -
Hydrolysis of Glycylleucine | Glycylleucine + H2O <=> Glycine + L-leucine | cytosol | 3.4.11.2 | ECP03023085_RS02295 or ECP03023085_RS25305 or ECP03023085_RS14750 or ECP03023085_RS07080 or ECP03023085_RS02840 or ECP03023085_RS06160 or ECP03023085_RS15405 or (ECP03023085_RS25885 or ECP03023085_RS06160) | -
Hydrolysis of Glycylphenylalanine | Glycylphenylalanine + H2O <=> Glycine + L-phenylalanine | cytosol | 3.4.11.2 | ECP03023085_RS02295 or ECP03023085_RS25305 or ECP03023085_RS14750 or ECP03023085_RS07080 or ECP03023085_RS02840 or ECP03023085_RS06160 or ECP03023085_RS15405 or (ECP03023085_RS06160 or ECP03023085_RS25885) | -
Hydrolysis of Prolylglycine | Glycylproline + H2O <=> Glycine + L-proline | cytosol | 3.4.13.18 | ECP03023085_RS02295 or ECP03023085_RS25305 or ECP03023085_RS14750 or ECP03023085_RS07080 or ECP03023085_RS02840 or ECP03023085_RS06160 or ECP03023085_RS15405 or (ECP03023085_RS25885 or ECP03023085_RS06160) | -
Hydrolysis of Glycyl-L-tyrosine | Glycyl-L-tyrosine + H2O <=> Glycine + L-tyrosine | cytosol | 3.4.11.23 | ECP03023085_RS02295 or ECP03023085_RS25305 or ECP03023085_RS14750 or ECP03023085_RS07080 or ECP03023085_RS02840 or ECP03023085_RS06160 or ECP03023085_RS15405 or (ECP03023085_RS25885 or ECP03023085_RS06160) | -
Gly-Cys aminopeptidase | Gly-Cys + H2O => L-cysteine + Glycine | cytosol | - | ECP03023085_RS02295 or ECP03023085_RS25305 or ECP03023085_RS14750 or ECP03023085_RS07080 or ECP03023085_RS02840 or ECP03023085_RS06160 or ECP03023085_RS15405 or (ECP03023085_RS25885 or ECP03023085_RS06160) | -